One subsystem of Lactobacillus rhamnosus strain 308 (Tjmoutinho/Lactobacillus), a genome-scale metabolic model of Lacticaseibacillus rhamnosus: 4 reactions and 3 genes.
The model file names no subsystems; reactions are grouped by the subsystem or pathway that their identifiers have in BiGG, VMH, KEGG or MetaCyc, so a group may be only a fragment of its pathway.

1. beta-D-Galactosyl-1,4-beta-D-glucosylceramide galactohydrolase, EC 3.2.1.23
   H2O + LacCer <-> Galactose + Glucocerebroside  (cytosol)
   Genes: 47715__SBML_DOTXSBML_DOT__peg_._1927

2. beta-D-Galactosyl-1,4-beta-D-glucosylceramide galactohydrolase, EC 3.2.1.23
   H2O + LacCer <-> beta D-Galactose + Glucocerebroside  (cytosol)
   Genes: 47715__SBML_DOTXSBML_DOT__peg_._1927

3. Sphingomyelin cholinephosphohydrolase, EC 3.1.4.12
   H2O + Sphingomyelin <-> H+ + Ceramide + Phosphocholine  (cytosol)
   Genes: 47715__SBML_DOTXSBML_DOT__peg_._1088

4. Acylneuraminyl hydrolase, EC 3.2.1.18
   Neu5Ac + Cerebroside <-> H2O + GM4  (cytosol)
   Genes: 47715__SBML_DOTXSBML_DOT__peg_._265

Genes: 47715__SBML_DOTXSBML_DOT__peg_._1927, 47715__SBML_DOTXSBML_DOT__peg_._1088, 47715__SBML_DOTXSBML_DOT__peg_._265

Subsystem: Sphingolipid metabolism